L-ornithine biosynthesis I in an organism or community that the file does not name
Subsystem of GCA_000012845.1 (dienerlab/2026_strain_course), a genome-scale metabolic model of an organism or community that the file does not name. It holds 4 reactions and 4 genes.

- 2-Oxoglutarate + N-Acetylornithine <-> L-Glutamate + 2-Acetamido-5-oxopentanoate in the cytosol. N2-Acetyl-L-ornithine:2-oxoglutarate aminotransferase (EC 2.6.1.11), encoded by CP000140_1_69.
- L-Glutamate + Acetyl-CoA -> H+ + CoA + N-Acetyl-L-glutamate in the cytosol. Acetyl-CoA:L-glutamate N-acetyltransferase (EC 2.3.1.1), encoded by CP000140_1_3726.
- ATP + N-Acetyl-L-glutamate <-> ADP + n-acetylglutamyl-phosphate in the cytosol. ATP:N-acetyl-L-glutamate 5-phosphotransferase (EC 2.7.2.8), encoded by CP000140_1_488.
- Phosphate + NADP + 2-Acetamido-5-oxopentanoate <-> H+ + NADPH + n-acetylglutamyl-phosphate in the cytosol. N-acetyl-L-glutamate-5-semialdehyde:NADP+ 5-oxidoreductase (phosphrylating) (EC 1.2.1.38), encoded by CP000140_1_70.